One subsystem of Model Exported from COBRA Toolbox (emilpaulitz/PCM), a genome-scale metabolic model of an organism or community that the file does not name: 11 reactions and 4 genes.

1. chorismate hydroxymutase, EC 5.4.4.2
   2 H+, proton + Chorismate + 2.85024 prot_Q9M9V6 => Isochorismate  (chloroplast)
   Genes: At1g18870

2. chorismate hydroxymutase (reversible), EC 5.4.4.2
   Isochorismate + 9.62747 prot_Q9M9V6 => 2 H+, proton + Chorismate  (chloroplast)
   Genes: At1g18870

3. chorismate hydroxymutase, EC 5.4.4.2
   2 H+, proton + Chorismate + 2.85887 prot_Q9S7H8 => Isochorismate  (chloroplast)
   Genes: At1g74710

4. chorismate hydroxymutase (reversible), EC 5.4.4.2
   Isochorismate + 9.65664 prot_Q9S7H8 => 2 H+, proton + Chorismate  (chloroplast)
   Genes: At1g74710

5. O-succinylbenzoate:CoA ligase (AMP-forming), EC 6.2.1.26
   Adenosine 5-triphosphate + 3 H+, proton + 2-Succinylbenzoate + CoA + 6.56457 prot_Q8VYJ1 => Adenosine 5-monophosphate + Diphosphate, Pyrophosphate + 2-Succinylbenzoyl-CoA  (chloroplast)
   Genes: At1g30520
   Note: Imported from aragem model, gpr from Uniprot

6. 4-(2-carboxyphenyl)-4-oxobutanoyl-CoA dehydratase (cyclizing), EC 4.1.3.36
   2-Succinylbenzoyl-CoA + 0.447799 prot_standard => H2O, water + 1,4-Dihydroxy-2-naphthoyl-CoA  (chloroplast)
   Note: Evidence and GPR from Uniprot or BRENDA

7. 1,4-dihydroxy-2-naphthoyl-CoA hydrolase, EC 3.1.2.28
   H2O, water + 1,4-Dihydroxy-2-naphthoyl-CoA + 0.447799 prot_standard => 4 H+, proton + 1,4-Dihydroxy-2-naphthoate + CoA  (chloroplast)

8. 1,4-dihydroxy-2-naphthoyl-CoA hydrolase (reversible), EC 3.1.2.28
   4 H+, proton + 1,4-Dihydroxy-2-naphthoate + CoA + 0.447799 prot_standard => H2O, water + 1,4-Dihydroxy-2-naphthoyl-CoA  (chloroplast)

9. 2-succinyl-5-enolpyruvyl-6-hydroxy-3-cyclohexene-1-carboxylate synthase, EC 2.2.1.9
   alpha-Ketoglutarate, 2-Oxoglutarate + 2 H+, proton + Isochorismate + 1056.57 prot_Q15KI9 => 2-Succinyl-5-enolpyruvyl-6-hydroxy-3-cyclohexene-1-carboxylate + CO2, carbon dioxide  (chloroplast)
   Genes: At1g68890/At1g68900
   Note: Imported from aragem model, gpr from Uniprot

10. 2-succinyl-6-hydroxy-2,4-cyclohexadiene-1-carboxylate synthase, EC 4.2.99.20
   2-Succinyl-5-enolpyruvyl-6-hydroxy-3-cyclohexene-1-carboxylate + 0.316337 prot_Q15KI9 => Pyruvate + H+, proton + (1R,6R)-6-Hydroxy-2-succinylcyclohexa-2,4-diene-1-carboxylate  (chloroplast)
   Genes: At1g68890/At1g68900
   Note: Imported from aragem model, gpr from Uniprot

11. (1R,6R)-6-hydroxy-2-succinylcyclohexa-2,4-diene-1-carboxylate hydrolyase (2-succinylbenzoate-forming), EC 4.2.1.113
   (1R,6R)-6-Hydroxy-2-succinylcyclohexa-2,4-diene-1-carboxylate + 0.433019 prot_Q15KI9 => H2O, water + 2-Succinylbenzoate  (chloroplast)
   Genes: At1g68890/At1g68900
   Note: Imported from aragem model, gpr from Uniprot

Genes: At1g18870, At1g74710, At1g30520, At1g68890/At1g68900

Subsystem: MetaCyc:2-carboxy-1,4-naphthoquinol biosynthesis